One subsystem of ecModel (SysBioChalmers/EnzymeConstrained_humanModels), a genome-scale metabolic model of Homo sapiens: 968 reactions and 57 genes (part 5 of 7).

596. Beta Oxidation of Long Chain Fatty Acid (No1)
   1.4172e-06 prot_Q15067 [extracellular] + 1.4172e-06 prot_P09110 [extracellular] + 1.4172e-06 prot_P51659 [extracellular] + pmet_FAOXC2452253x [peroxisome] -> acetyl-CoA [peroxisome] + H+ [peroxisome] + H2O2 [peroxisome] + NADH [peroxisome] + (7Z,10Z,13Z,16Z,19Z)-docosapentaenoyl-CoA [peroxisome]
   Genes: ACAA1 and HSD17B4 and ACOX1

597. Beta Oxidation of Long Chain Fatty Acid (No2)
   1.5288e-07 prot_Q08426 [extracellular] + 1.5288e-07 prot_Q15067 [extracellular] + 1.5288e-07 prot_P09110 [extracellular] + pmet_FAOXC2452253x [peroxisome] -> acetyl-CoA [peroxisome] + H+ [peroxisome] + H2O2 [peroxisome] + NADH [peroxisome] + (7Z,10Z,13Z,16Z,19Z)-docosapentaenoyl-CoA [peroxisome]
   Genes: ACAA1 and EHHADH and ACOX1

598. Beta Oxidation of Long Chain Fatty Acid (arm)
   (6Z,9Z,12Z,15Z,18Z)-tetracosapentaenoyl-CoA + CoA + H2O + NAD+ + O2 -> pmet_FAOXC2452256x  (peroxisome)
   Genes: (ACAA1 and HSD17B4 and ACOX1) or (ACAA1 and EHHADH and ACOX1)

599. Beta Oxidation of Long Chain Fatty Acid (No1)
   1.4172e-06 prot_Q15067 [extracellular] + 1.4172e-06 prot_P09110 [extracellular] + 1.4172e-06 prot_P51659 [extracellular] + pmet_FAOXC2452256x [peroxisome] -> (4Z,7Z,10Z,13Z,16Z)-docosapentaenoyl-CoA [peroxisome] + acetyl-CoA [peroxisome] + H+ [peroxisome] + H2O2 [peroxisome] + NADH [peroxisome]
   Genes: ACAA1 and HSD17B4 and ACOX1

600. Beta Oxidation of Long Chain Fatty Acid (arm)
   (4Z,7Z,10Z,13Z,16Z)-docosapentaenoyl-CoA + CoA + H2O + NAD+ + O2 -> pmet_FAOXC2252053x  (peroxisome)
   Genes: (ACAA1 and HSD17B4 and ACOX1) or (ACAA1 and EHHADH and ACOX1)

601. Beta Oxidation of Long Chain Fatty Acid (No1)
   1.4172e-06 prot_Q15067 [extracellular] + 1.4172e-06 prot_P09110 [extracellular] + 1.4172e-06 prot_P51659 [extracellular] + pmet_FAOXC2252053x [peroxisome] -> acetyl-CoA [peroxisome] + H+ [peroxisome] + H2O2 [peroxisome] + NADH [peroxisome] + (5Z,8Z,11Z,14Z,17Z)-eicosapentaenoyl-CoA [peroxisome]
   Genes: ACAA1 and HSD17B4 and ACOX1

602. Beta Oxidation of Long Chain Fatty Acid (arm)
   CoA + H2O + NAD+ + (5Z,8Z,11Z,14Z,17Z)-eicosapentaenoyl-CoA -> pmet_FAOXC2051843x  (peroxisome)
   Genes: (ACAA1 and EHHADH and ACOX1) or (ACAA1 and HSD17B4 and ACOX1)

603. Beta Oxidation of Long Chain Fatty Acid (No1)
   1.5288e-07 prot_Q08426 [extracellular] + 1.5288e-07 prot_Q15067 [extracellular] + 1.5288e-07 prot_P09110 [extracellular] + pmet_FAOXC2051843x [peroxisome] -> acetyl-CoA [peroxisome] + H+ [peroxisome] + NADH [peroxisome] + (6Z,9Z,12Z,15Z)-octadecatetraenoyl-CoA [peroxisome]
   Genes: ACAA1 and EHHADH and ACOX1

604. Beta Oxidation of Long Chain Fatty Acid (arm)
   5 CoA + 5 H2O + 5 NAD+ + O2 + (6Z,9Z,12Z,15Z)-octadecatetraenoyl-CoA -> pmet_FAOXC18480x  (peroxisome)
   Genes: (ACAA1 and HSD17B4 and ACOX1) or (ACAA1 and EHHADH and ACOX1)

605. Beta Oxidation of Long Chain Fatty Acid (No1)
   1.4172e-06 prot_Q15067 [extracellular] + 1.4172e-06 prot_P09110 [extracellular] + 1.4172e-06 prot_P51659 [extracellular] + pmet_FAOXC18480x [peroxisome] -> 5 acetyl-CoA [peroxisome] + 5 H+ [peroxisome] + H2O2 [peroxisome] + 5 NADH [peroxisome] + octanoyl-CoA [peroxisome]
   Genes: ACAA1 and HSD17B4 and ACOX1

606. Beta Oxidation of Long Chain Fatty Acid (No2)
   7.6439e-07 prot_Q08426 [extracellular] + 7.6439e-07 prot_Q15067 [extracellular] + 7.6439e-07 prot_P09110 [extracellular] + pmet_FAOXC18480x [peroxisome] -> 5 acetyl-CoA [peroxisome] + 5 H+ [peroxisome] + H2O2 [peroxisome] + 5 NADH [peroxisome] + octanoyl-CoA [peroxisome]
   Genes: ACAA1 and EHHADH and ACOX1

607. Fatty Acid Beta Oxidation (C18:4->C16:4), Peroxisomal (No1)
   CoA [peroxisome] + H2O [peroxisome] + NAD+ [peroxisome] + O2 [peroxisome] + (6Z,9Z,12Z,15Z)-octadecatetraenoyl-CoA [peroxisome] + 1.5288e-07 prot_Q08426 [extracellular] + 1.5288e-07 prot_Q15067 [extracellular] + 1.5288e-07 prot_P09110 [extracellular] + 1.5288e-07 prot_P51659 [extracellular] -> acetyl-CoA [peroxisome] + H+ [peroxisome] + H2O2 [peroxisome] + NADH [peroxisome] + 4,7,10,13-Hexadecatetraenoyl Coenzyme A [peroxisome]
   Genes: ACAA1 and EHHADH and HSD17B4 and ACOX1

608. Fatty Acid Beta Oxidation (C16:4->C16:5), Peroxisomal (No1)
   O2 [peroxisome] + 4,7,10,13-Hexadecatetraenoyl Coenzyme A [peroxisome] + 12.8601 prot_Q15067 [extracellular] -> H2O2 [peroxisome] + 2,4,7,10,13-Hexadecapentaenoyl Coenzyme A [peroxisome]
   Genes: ACOX1

609. Fatty Acid Beta Oxidation (C16:5->C16:4), Peroxisomal (No1)
   H+ [peroxisome] + NADPH [peroxisome] + 2,4,7,10,13-Hexadecapentaenoyl Coenzyme A [peroxisome] + 2.924e-05 prot_Q9NUI1 [extracellular] -> NADP+ [peroxisome] + 3,7,10,13-Hexadecatetraenoyl Coenzyme A [peroxisome]
   Genes: DECR2

610. Isomerization (C16:4), Peroxisomal (arm)
   3,7,10,13-Hexadecatetraenoyl Coenzyme A -> pmet_FAOXC164x  (peroxisome)
   Genes: EHHADH or ECI2

611. Isomerization (C16:4), Peroxisomal (No1)
   1.5288e-07 prot_Q08426 [extracellular] + pmet_FAOXC164x [peroxisome] -> 2,7,10,13-Hexadecatetraenoyl Coenzyme A [peroxisome]
   Genes: EHHADH

612. Fatty Acid Beta Oxidation (C16:4->C14:3), Peroxisomal (No1)
   CoA [peroxisome] + H2O [peroxisome] + NAD+ [peroxisome] + 2,7,10,13-Hexadecatetraenoyl Coenzyme A [peroxisome] + 1.5288e-07 prot_Q08426 [extracellular] + 1.5288e-07 prot_P09110 [extracellular] + 1.5288e-07 prot_P51659 [extracellular] -> acetyl-CoA [peroxisome] + H+ [peroxisome] + NADH [peroxisome] + 5,8,11-Tetradecatrienoyl Coenzyme A [peroxisome]
   Genes: ACAA1 and EHHADH and HSD17B4

613. Fatty Acid Beta Oxidation (C14:3->C12:3), Peroxisomal (No1)
   CoA [peroxisome] + H2O [peroxisome] + NAD+ [peroxisome] + O2 [peroxisome] + 5,8,11-Tetradecatrienoyl Coenzyme A [peroxisome] + 1.5288e-07 prot_Q08426 [extracellular] + 1.5288e-07 prot_Q15067 [extracellular] + 1.5288e-07 prot_P09110 [extracellular] + 1.5288e-07 prot_P51659 [extracellular] -> acetyl-CoA [peroxisome] + H+ [peroxisome] + H2O2 [peroxisome] + NADH [peroxisome] + 3,6,9-Dodecatrienoyl Coenzyme A [peroxisome]
   Genes: ACAA1 and EHHADH and HSD17B4 and ACOX1

614. Isomerization (C12:3), Peroxisomal (arm)
   3,6,9-Dodecatrienoyl Coenzyme A -> pmet_FAOXC123x  (peroxisome)
   Genes: EHHADH or ECI2

615. Isomerization (C12:3), Peroxisomal (No1)
   1.5288e-07 prot_Q08426 [extracellular] + pmet_FAOXC123x [peroxisome] -> 2,6,9-Dodecatrienoyl Coenzyme A [peroxisome]
   Genes: EHHADH

616. Fatty Acid Beta Oxidation (C12:3->C10:2), Peroxisomal (No1)
   CoA [peroxisome] + H2O [peroxisome] + NAD+ [peroxisome] + 2,6,9-Dodecatrienoyl Coenzyme A [peroxisome] + 1.5288e-07 prot_Q08426 [extracellular] + 1.5288e-07 prot_P09110 [extracellular] + 1.5288e-07 prot_P51659 [extracellular] -> acetyl-CoA [peroxisome] + H+ [peroxisome] + NADH [peroxisome] + 4,7-Decadienoyl Coenzyme A [peroxisome]
   Genes: ACAA1 and EHHADH and HSD17B4

617. Fatty Acid Beta Oxidation (C10:2->C10:3), Peroxisomal (No1)
   O2 [peroxisome] + 4,7-Decadienoyl Coenzyme A [peroxisome] + 12.8601 prot_Q15067 [extracellular] -> H2O2 [peroxisome] + 2,4,7-Decatrienoyl Coenzyme A [peroxisome]
   Genes: ACOX1

618. Fatty Acid Beta Oxidation (C10:3->C10:2), Peroxisomal (No1)
   H+ [peroxisome] + NADPH [peroxisome] + 2,4,7-Decatrienoyl Coenzyme A [peroxisome] + 2.924e-05 prot_Q9NUI1 [extracellular] -> NADP+ [peroxisome] + 3,7-Decadienoyl Coenzyme A [peroxisome]
   Genes: DECR2

619. Isomerization (C10:2), Peroxisomal (arm)
   3,7-Decadienoyl Coenzyme A -> pmet_FAOXC102x  (peroxisome)
   Genes: EHHADH or ECI2

620. Isomerization (C10:2), Peroxisomal (No1)
   1.5288e-07 prot_Q08426 [extracellular] + pmet_FAOXC102x [peroxisome] -> 2,7-Decadienoyl Coenzyme A [peroxisome]
   Genes: EHHADH

621. Fatty Acid Beta Oxidation (C10:2->C8:1), Peroxisomal (No1)
   CoA [peroxisome] + H2O [peroxisome] + NAD+ [peroxisome] + 2,7-Decadienoyl Coenzyme A [peroxisome] + 1.5288e-07 prot_Q08426 [extracellular] + 1.5288e-07 prot_P09110 [extracellular] + 1.5288e-07 prot_P51659 [extracellular] -> acetyl-CoA [peroxisome] + H+ [peroxisome] + NADH [peroxisome] + 5-Octenoyl Coenzyme A [peroxisome]
   Genes: ACAA1 and EHHADH and HSD17B4

622. Fatty Acid Beta Oxidation (C8:1->C6:1), Peroxisomal (No1)
   CoA [peroxisome] + H2O [peroxisome] + NAD+ [peroxisome] + O2 [peroxisome] + 5-Octenoyl Coenzyme A [peroxisome] + 1.5288e-07 prot_Q08426 [extracellular] + 1.5288e-07 prot_Q15067 [extracellular] + 1.5288e-07 prot_P09110 [extracellular] + 1.5288e-07 prot_P51659 [extracellular] -> acetyl-CoA [peroxisome] + H+ [peroxisome] + H2O2 [peroxisome] + NADH [peroxisome] + 3-Hexenoyl Coenzyme A [peroxisome]
   Genes: ACAA1 and EHHADH and HSD17B4 and ACOX1

623. Isomerization (C6:1), Peroxisomal (arm)
   3-Hexenoyl Coenzyme A -> pmet_FAOXC61x  (peroxisome)
   Genes: EHHADH or ECI2

624. Isomerization (C6:1), Peroxisomal (No1)
   1.5288e-07 prot_Q08426 [extracellular] + pmet_FAOXC61x [peroxisome] -> (2E)-hexenoyl-CoA [peroxisome]
   Genes: EHHADH

625. Fatty Acid Beta Oxidation (C6:1->C4:0), Peroxisomal (No1)
   (2E)-hexenoyl-CoA [peroxisome] + CoA [peroxisome] + H2O [peroxisome] + NAD+ [peroxisome] + 1.5288e-07 prot_Q08426 [extracellular] + 1.5288e-07 prot_P09110 [extracellular] + 1.5288e-07 prot_P51659 [extracellular] -> acetyl-CoA [peroxisome] + butyryl-CoA [peroxisome] + H+ [peroxisome] + NADH [peroxisome]
   Genes: ACAA1 and EHHADH and HSD17B4

626. Isomerization (C6:1), Peroxisomal (No2)
   1.0175e-05 prot_O75521 [extracellular] + pmet_FAOXC61x [peroxisome] -> (2E)-hexenoyl-CoA [peroxisome]
   Genes: ECI2

627. Isomerization (C10:2), Peroxisomal (No2)
   1.0175e-05 prot_O75521 [extracellular] + pmet_FAOXC102x [peroxisome] -> 2,7-Decadienoyl Coenzyme A [peroxisome]
   Genes: ECI2

628. Isomerization (C12:3), Peroxisomal (No2)
   1.0175e-05 prot_O75521 [extracellular] + pmet_FAOXC123x [peroxisome] -> 2,6,9-Dodecatrienoyl Coenzyme A [peroxisome]
   Genes: ECI2

629. Isomerization (C16:4), Peroxisomal (No2)
   1.0175e-05 prot_O75521 [extracellular] + pmet_FAOXC164x [peroxisome] -> 2,7,10,13-Hexadecatetraenoyl Coenzyme A [peroxisome]
   Genes: ECI2

630. Beta Oxidation of Long Chain Fatty Acid (No2)
   1.4172e-06 prot_Q15067 [extracellular] + 1.4172e-06 prot_P09110 [extracellular] + 1.4172e-06 prot_P51659 [extracellular] + pmet_FAOXC2051843x [peroxisome] -> acetyl-CoA [peroxisome] + H+ [peroxisome] + NADH [peroxisome] + (6Z,9Z,12Z,15Z)-octadecatetraenoyl-CoA [peroxisome]
   Genes: ACAA1 and HSD17B4 and ACOX1

631. Beta Oxidation of Long Chain Fatty Acid (No2)
   1.5288e-07 prot_Q08426 [extracellular] + 1.5288e-07 prot_Q15067 [extracellular] + 1.5288e-07 prot_P09110 [extracellular] + pmet_FAOXC2252053x [peroxisome] -> acetyl-CoA [peroxisome] + H+ [peroxisome] + H2O2 [peroxisome] + NADH [peroxisome] + (5Z,8Z,11Z,14Z,17Z)-eicosapentaenoyl-CoA [peroxisome]
   Genes: ACAA1 and EHHADH and ACOX1

632. Fatty Acid Beta Oxidation (C22:5->C22:6), Peroxisomal (No1)
   (4Z,7Z,10Z,13Z,16Z)-docosapentaenoyl-CoA [peroxisome] + O2 [peroxisome] + 12.8601 prot_Q15067 [extracellular] -> H2O2 [peroxisome] + 2,4,7,10,13,16-Docosahexenoyl Coenzyme A [peroxisome]
   Genes: ACOX1

633. Fatty Acid Beta Oxidation (C22:6->C22:5), Peroxisomal (No1)
   H+ [peroxisome] + NADPH [peroxisome] + 2,4,7,10,13,16-Docosahexenoyl Coenzyme A [peroxisome] + 2.924e-05 prot_Q9NUI1 [extracellular] -> NADP+ [peroxisome] + 3,7,10,13,16-Docosapentenoyl Coenzyme A [peroxisome]
   Genes: DECR2

634. Isomerization (C22:5), Peroxisomal (arm)
   3,7,10,13,16-Docosapentenoyl Coenzyme A -> pmet_FAOXC225x  (peroxisome)
   Genes: EHHADH or ECI2

635. Isomerization (C22:5), Peroxisomal (No1)
   1.5288e-07 prot_Q08426 [extracellular] + pmet_FAOXC225x [peroxisome] -> 2,7,10,13,16-Docosapentenoyl Coenzyme A [peroxisome]
   Genes: EHHADH

636. Fatty Acid Beta Oxidation (C22:5->C20:4), Peroxisomal (No1)
   CoA [peroxisome] + H2O [peroxisome] + NAD+ [peroxisome] + 2,7,10,13,16-Docosapentenoyl Coenzyme A [peroxisome] + 1.5288e-07 prot_Q08426 [extracellular] + 1.5288e-07 prot_P09110 [extracellular] + 1.5288e-07 prot_P51659 [extracellular] -> acetyl-CoA [peroxisome] + H+ [peroxisome] + NADH [peroxisome] + 5,8,11,14-Eicosatetraenoyl Coenzyme A [peroxisome]
   Genes: ACAA1 and EHHADH and HSD17B4

637. Fatty Acid Beta Oxidation (C20:4->C20:5), Peroxisomal (No1)
   O2 [peroxisome] + 5,8,11,14-Eicosatetraenoyl Coenzyme A [peroxisome] + 12.8601 prot_Q15067 [extracellular] -> H2O2 [peroxisome] + 2,5,8,11,14-Eicosapentaenoyl Coenzyme A [peroxisome]
   Genes: ACOX1

638. Fatty Acid Beta Oxidation (C20:5->C18:4), Peroxisomal (No1)
   CoA [peroxisome] + H2O [peroxisome] + NAD+ [peroxisome] + 2,5,8,11,14-Eicosapentaenoyl Coenzyme A [peroxisome] + 1.5288e-07 prot_Q08426 [extracellular] + 1.5288e-07 prot_P09110 [extracellular] + 1.5288e-07 prot_P51659 [extracellular] -> acetyl-CoA [peroxisome] + H+ [peroxisome] + NADH [peroxisome] + 3,6,9,12-Octadecatetraenoyl Coenzyme A [peroxisome]
   Genes: ACAA1 and EHHADH and HSD17B4

639. Isomerization (C18:4), Peroxisomal (arm)
   3,6,9,12-Octadecatetraenoyl Coenzyme A -> pmet_FAOXC184x  (peroxisome)
   Genes: EHHADH or ECI2

640. Isomerization (C18:4), Peroxisomal (No1)
   1.5288e-07 prot_Q08426 [extracellular] + pmet_FAOXC184x [peroxisome] -> 2,6,9,12-Octadecatetraenoyl Coenzyme A [peroxisome]
   Genes: EHHADH

641. Fatty Acid Beta Oxidation (C18:4->C16:3), Peroxisomal (No1)
   CoA [peroxisome] + H2O [peroxisome] + NAD+ [peroxisome] + 2,6,9,12-Octadecatetraenoyl Coenzyme A [peroxisome] + 1.5288e-07 prot_Q08426 [extracellular] + 1.5288e-07 prot_P09110 [extracellular] + 1.5288e-07 prot_P51659 [extracellular] -> acetyl-CoA [peroxisome] + H+ [peroxisome] + NADH [peroxisome] + 4,7,10-Hexadecatrienoyl Coenzyme A [peroxisome]
   Genes: ACAA1 and EHHADH and HSD17B4

642. Fatty Acid Beta Oxidation (C16:3->C16:4), Peroxisomal (No1)
   O2 [peroxisome] + 4,7,10-Hexadecatrienoyl Coenzyme A [peroxisome] + 12.8601 prot_Q15067 [extracellular] -> H2O2 [peroxisome] + 2,4,7,10-Hexadecatetraenoyl Coenzyme A [peroxisome]
   Genes: ACOX1

643. Fatty Acid Beta Oxidation (C16:4->C16:3), Peroxisomal (No1)
   H+ [peroxisome] + NADPH [peroxisome] + 2,4,7,10-Hexadecatetraenoyl Coenzyme A [peroxisome] + 2.924e-05 prot_Q9NUI1 [extracellular] -> NADP+ [peroxisome] + 3,7,10-Hexadecatrienoyl Coenzyme A [peroxisome]
   Genes: DECR2

644. Isomerization (C16:3), Peroxisomal (arm)
   3,7,10-Hexadecatrienoyl Coenzyme A -> pmet_FAOXC163x  (peroxisome)
   Genes: EHHADH or ECI2

645. Isomerization (C16:3), Peroxisomal (No1)
   1.5288e-07 prot_Q08426 [extracellular] + pmet_FAOXC163x [peroxisome] -> 2,7,10-Hexadecatrienoyl Coenzyme A [peroxisome]
   Genes: EHHADH

646. Fatty Acid Beta Oxidation (C16:3->C14:2), Peroxisomal (No1)
   CoA [peroxisome] + H2O [peroxisome] + NAD+ [peroxisome] + 2,7,10-Hexadecatrienoyl Coenzyme A [peroxisome] + 1.5288e-07 prot_Q08426 [extracellular] + 1.5288e-07 prot_P09110 [extracellular] + 1.5288e-07 prot_P51659 [extracellular] -> acetyl-CoA [peroxisome] + H+ [peroxisome] + NADH [peroxisome] + 5,8-Tetradecadienoyl Coenzyme A [peroxisome]
   Genes: ACAA1 and EHHADH and HSD17B4

647. Fatty Acid Beta Oxidation (C14:2->C12:2), Peroxisomal (No1)
   CoA [peroxisome] + H2O [peroxisome] + NAD+ [peroxisome] + O2 [peroxisome] + 5,8-Tetradecadienoyl Coenzyme A [peroxisome] + 1.5288e-07 prot_Q08426 [extracellular] + 1.5288e-07 prot_Q15067 [extracellular] + 1.5288e-07 prot_P09110 [extracellular] + 1.5288e-07 prot_P51659 [extracellular] -> acetyl-CoA [peroxisome] + H+ [peroxisome] + H2O2 [peroxisome] + NADH [peroxisome] + 3,6-Dodecadienoyl Coenzyme A [peroxisome]
   Genes: ACAA1 and EHHADH and HSD17B4 and ACOX1

648. Isomerization (C12:2), Peroxisomal (arm)
   3,6-Dodecadienoyl Coenzyme A -> pmet_FAOXC122x  (peroxisome)
   Genes: EHHADH or ECI2

649. Isomerization (C12:2), Peroxisomal (No1)
   1.5288e-07 prot_Q08426 [extracellular] + pmet_FAOXC122x [peroxisome] -> 2,6-Dodecadienoyl Coenzyme A [peroxisome]
   Genes: EHHADH

650. Fatty Acid Beta Oxidation (C12:2->C10:1), Peroxisomal (No1)
   CoA [peroxisome] + H2O [peroxisome] + NAD+ [peroxisome] + 2,6-Dodecadienoyl Coenzyme A [peroxisome] + 1.5288e-07 prot_Q08426 [extracellular] + 1.5288e-07 prot_P09110 [extracellular] + 1.5288e-07 prot_P51659 [extracellular] -> 4-cis-decenoyl-CoA [peroxisome] + acetyl-CoA [peroxisome] + H+ [peroxisome] + NADH [peroxisome]
   Genes: ACAA1 and EHHADH and HSD17B4

651. RE1519X (arm)
   4-cis-decenoyl-CoA + FAD -> pmet_RE1519X  (peroxisome)
   Genes: ACOX3 or ACOX1

652. RE1519X (No1)
   12.8601 prot_O15254 [extracellular] + pmet_RE1519X [peroxisome] -> 2-trans-4-cis-decadienoyl-CoA [peroxisome] + FADH2 [peroxisome]
   Genes: ACOX3

653. Fatty Acid Beta Oxidation (C10:2->C10:1), Peroxisomal (No1)
   2-trans-4-cis-decadienoyl-CoA [peroxisome] + H+ [peroxisome] + NADPH [peroxisome] + 2.924e-05 prot_Q9NUI1 [extracellular] -> NADP+ [peroxisome] + trans-3-decenoyl-CoA [peroxisome]
   Genes: DECR2

654. RE1519X (reversible) (arm)
   2-trans-4-cis-decadienoyl-CoA + FADH2 -> pmet_RE1519X_REV  (peroxisome)
   Genes: ACOX3 or ACOX1

655. RE1519X (reversible) (No1)
   12.8601 prot_O15254 [extracellular] + pmet_RE1519X_REV [peroxisome] -> 4-cis-decenoyl-CoA [peroxisome] + FAD [peroxisome]
   Genes: ACOX3

656. Fatty Acid Beta Oxidation (C10:1->C10:2), Peroxisomal (No1)
   4-cis-decenoyl-CoA [peroxisome] + O2 [peroxisome] + 12.8601 prot_Q15067 [extracellular] -> 2-trans-4-cis-decadienoyl-CoA [peroxisome] + H2O2 [peroxisome]
   Genes: ACOX1

657. RE1519X (reversible) (No2)
   12.8601 prot_Q15067 [extracellular] + pmet_RE1519X_REV [peroxisome] -> 4-cis-decenoyl-CoA [peroxisome] + FAD [peroxisome]
   Genes: ACOX1

658. RE1519X (No2)
   12.8601 prot_Q15067 [extracellular] + pmet_RE1519X [peroxisome] -> 2-trans-4-cis-decadienoyl-CoA [peroxisome] + FADH2 [peroxisome]
   Genes: ACOX1

659. Isomerization (C12:2), Peroxisomal (No2)
   1.0175e-05 prot_O75521 [extracellular] + pmet_FAOXC122x [peroxisome] -> 2,6-Dodecadienoyl Coenzyme A [peroxisome]
   Genes: ECI2

660. Isomerization (C16:3), Peroxisomal (No2)
   1.0175e-05 prot_O75521 [extracellular] + pmet_FAOXC163x [peroxisome] -> 2,7,10-Hexadecatrienoyl Coenzyme A [peroxisome]
   Genes: ECI2

661. Isomerization (C18:4), Peroxisomal (No2)
   1.0175e-05 prot_O75521 [extracellular] + pmet_FAOXC184x [peroxisome] -> 2,6,9,12-Octadecatetraenoyl Coenzyme A [peroxisome]
   Genes: ECI2

662. Isomerization (C22:5), Peroxisomal (No2)
   1.0175e-05 prot_O75521 [extracellular] + pmet_FAOXC225x [peroxisome] -> 2,7,10,13,16-Docosapentenoyl Coenzyme A [peroxisome]
   Genes: ECI2

663. Beta Oxidation of Long Chain Fatty Acid (No2)
   1.5288e-07 prot_Q08426 [extracellular] + 1.5288e-07 prot_Q15067 [extracellular] + 1.5288e-07 prot_P09110 [extracellular] + pmet_FAOXC2452256x [peroxisome] -> (4Z,7Z,10Z,13Z,16Z)-docosapentaenoyl-CoA [peroxisome] + acetyl-CoA [peroxisome] + H+ [peroxisome] + H2O2 [peroxisome] + NADH [peroxisome]
   Genes: ACAA1 and EHHADH and ACOX1

664. Beta Oxidation of Long Chain Fatty Acid (arm)
   (6Z,9Z,12Z,15Z,18Z,21Z)-tetracosahexaenoyl-CoA + CoA + H2O + NAD+ + O2 -> pmet_FAOXC246226x  (peroxisome)
   Genes: (ACAA1 and HSD17B4 and ACOX1) or (ACAA1 and EHHADH and ACOX1)

665. Beta Oxidation of Long Chain Fatty Acid (No1)
   1.4172e-06 prot_Q15067 [extracellular] + 1.4172e-06 prot_P09110 [extracellular] + 1.4172e-06 prot_P51659 [extracellular] + pmet_FAOXC246226x [peroxisome] -> (4Z,7Z,10Z,13Z,16Z,19Z)-docosahexaenoyl-CoA [peroxisome] + acetyl-CoA [peroxisome] + H+ [peroxisome] + H2O2 [peroxisome] + NADH [peroxisome]
   Genes: ACAA1 and HSD17B4 and ACOX1

666. Beta Oxidation of Long Chain Fatty Acid (arm)
   (4Z,7Z,10Z,13Z,16Z,19Z)-docosahexaenoyl-CoA + CoA + H2O + NAD+ -> pmet_FAOXC226205x  (peroxisome)
   Genes: (ACAA1 and HSD17B4 and ACOX1) or (ACAA1 and EHHADH and ACOX1)

667. Beta Oxidation of Long Chain Fatty Acid (No1)
   1.4172e-06 prot_Q15067 [extracellular] + 1.4172e-06 prot_P09110 [extracellular] + 1.4172e-06 prot_P51659 [extracellular] + pmet_FAOXC226205x [peroxisome] -> acetyl-CoA [peroxisome] + H+ [peroxisome] + NADH [peroxisome] + (5Z,8Z,11Z,14Z,17Z)-eicosapentaenoyl-CoA [peroxisome]
   Genes: ACAA1 and HSD17B4 and ACOX1

668. Beta Oxidation of Long Chain Fatty Acid (No2)
   1.5288e-07 prot_Q08426 [extracellular] + 1.5288e-07 prot_Q15067 [extracellular] + 1.5288e-07 prot_P09110 [extracellular] + pmet_FAOXC226205x [peroxisome] -> acetyl-CoA [peroxisome] + H+ [peroxisome] + NADH [peroxisome] + (5Z,8Z,11Z,14Z,17Z)-eicosapentaenoyl-CoA [peroxisome]
   Genes: ACAA1 and EHHADH and ACOX1

669. Beta Oxidation of Long Chain Fatty Acid (No2)
   1.5288e-07 prot_Q08426 [extracellular] + 1.5288e-07 prot_Q15067 [extracellular] + 1.5288e-07 prot_P09110 [extracellular] + pmet_FAOXC246226x [peroxisome] -> (4Z,7Z,10Z,13Z,16Z,19Z)-docosahexaenoyl-CoA [peroxisome] + acetyl-CoA [peroxisome] + H+ [peroxisome] + H2O2 [peroxisome] + NADH [peroxisome]
   Genes: ACAA1 and EHHADH and ACOX1

670. Beta Oxidation of Long Chain Fatty Acid (arm)
   CoA + H2O + hexacosanoyl-CoA + NAD+ + O2 -> pmet_FAOXC260240x  (peroxisome)
   Genes: (ACAA1 and HSD17B4 and ACOX1) or (ACAA1 and EHHADH and ACOX1)

671. Beta Oxidation of Long Chain Fatty Acid (No1)
   1.4172e-06 prot_Q15067 [extracellular] + 1.4172e-06 prot_P09110 [extracellular] + 1.4172e-06 prot_P51659 [extracellular] + pmet_FAOXC260240x [peroxisome] -> acetyl-CoA [peroxisome] + H+ [peroxisome] + H2O2 [peroxisome] + NADH [peroxisome] + tetracosanoyl-CoA [peroxisome]
   Genes: ACAA1 and HSD17B4 and ACOX1

672. Beta Oxidation of Long Chain Fatty Acid (arm)
   2 CoA + 2 H2O + 2 NAD+ + 2 O2 + tetracosanoyl-CoA -> pmet_FAOXC240200x  (peroxisome)
   Genes: (ACAA1 and HSD17B4 and ACOX1) or (ACAA1 and EHHADH and ACOX1)

673. Beta Oxidation of Long Chain Fatty Acid (No1)
   1.4172e-06 prot_Q15067 [extracellular] + 1.4172e-06 prot_P09110 [extracellular] + 1.4172e-06 prot_P51659 [extracellular] + pmet_FAOXC240200x [peroxisome] -> 2 acetyl-CoA [peroxisome] + eicosanoyl-CoA [peroxisome] + 2 H+ [peroxisome] + 2 H2O2 [peroxisome] + 2 NADH [peroxisome]
   Genes: ACAA1 and HSD17B4 and ACOX1

674. Beta Oxidation of Long Chain Fatty Acid (arm)
   CoA + eicosanoyl-CoA + H2O + NAD+ + O2 -> pmet_FAOXC200180x  (peroxisome)
   Genes: (ACAA1 and HSD17B4 and ACOX1) or (ACAA1 and EHHADH and ACOX1)

675. Beta Oxidation of Long Chain Fatty Acid (No1)
   1.4172e-06 prot_Q15067 [extracellular] + 1.4172e-06 prot_P09110 [extracellular] + 1.4172e-06 prot_P51659 [extracellular] + pmet_FAOXC200180x [peroxisome] -> acetyl-CoA [peroxisome] + H+ [peroxisome] + H2O2 [peroxisome] + NADH [peroxisome] + stearoyl-CoA [peroxisome]
   Genes: ACAA1 and HSD17B4 and ACOX1

676. Beta Oxidation of Long Chain Fatty Acid (arm)
   CoA + H2O + NAD+ + O2 + stearoyl-CoA -> pmet_FAOXC180x  (peroxisome)
   Genes: (ACAA1 and HSD17B4 and ACOX1) or (ACAA1 and EHHADH and ACOX1)

677. Beta Oxidation of Long Chain Fatty Acid (No1)
   1.4172e-06 prot_Q15067 [extracellular] + 1.4172e-06 prot_P09110 [extracellular] + 1.4172e-06 prot_P51659 [extracellular] + pmet_FAOXC180x [peroxisome] -> acetyl-CoA [peroxisome] + H+ [peroxisome] + H2O2 [peroxisome] + NADH [peroxisome] + palmitoyl-CoA [peroxisome]
   Genes: ACAA1 and HSD17B4 and ACOX1

678. Beta Oxidation of Long Chain Fatty Acid (No2)
   1.5288e-07 prot_Q08426 [extracellular] + 1.5288e-07 prot_Q15067 [extracellular] + 1.5288e-07 prot_P09110 [extracellular] + pmet_FAOXC180x [peroxisome] -> acetyl-CoA [peroxisome] + H+ [peroxisome] + H2O2 [peroxisome] + NADH [peroxisome] + palmitoyl-CoA [peroxisome]
   Genes: ACAA1 and EHHADH and ACOX1

679. Beta Oxidation of Long Chain Fatty Acid (No2)
   1.5288e-07 prot_Q08426 [extracellular] + 1.5288e-07 prot_Q15067 [extracellular] + 1.5288e-07 prot_P09110 [extracellular] + pmet_FAOXC200180x [peroxisome] -> acetyl-CoA [peroxisome] + H+ [peroxisome] + H2O2 [peroxisome] + NADH [peroxisome] + stearoyl-CoA [peroxisome]
   Genes: ACAA1 and EHHADH and ACOX1

680. Beta Oxidation of Long Chain Fatty Acid (No2)
   3.0575e-07 prot_Q08426 [extracellular] + 3.0575e-07 prot_Q15067 [extracellular] + 3.0575e-07 prot_P09110 [extracellular] + pmet_FAOXC240200x [peroxisome] -> 2 acetyl-CoA [peroxisome] + eicosanoyl-CoA [peroxisome] + 2 H+ [peroxisome] + 2 H2O2 [peroxisome] + 2 NADH [peroxisome]
   Genes: ACAA1 and EHHADH and ACOX1

681. Fatty Acid Beta Oxidation (C24->C22), Peroxisomal (No1)
   CoA [peroxisome] + H2O [peroxisome] + NAD+ [peroxisome] + O2 [peroxisome] + tetracosanoyl-CoA [peroxisome] + 1.5288e-07 prot_Q08426 [extracellular] + 1.5288e-07 prot_Q15067 [extracellular] + 1.5288e-07 prot_P09110 [extracellular] + 1.5288e-07 prot_P51659 [extracellular] -> acetyl-CoA [peroxisome] + docosanoyl-CoA [peroxisome] + H+ [peroxisome] + H2O2 [peroxisome] + NADH [peroxisome]
   Genes: ACAA1 and EHHADH and HSD17B4 and ACOX1

682. Fatty Acid Beta Oxidation (C22->C20), Peroxisomal (No1)
   CoA [peroxisome] + docosanoyl-CoA [peroxisome] + H2O [peroxisome] + NAD+ [peroxisome] + O2 [peroxisome] + 1.5288e-07 prot_Q08426 [extracellular] + 1.5288e-07 prot_Q15067 [extracellular] + 1.5288e-07 prot_P09110 [extracellular] + 1.5288e-07 prot_P51659 [extracellular] -> acetyl-CoA [peroxisome] + eicosanoyl-CoA [peroxisome] + H+ [peroxisome] + H2O2 [peroxisome] + NADH [peroxisome]
   Genes: ACAA1 and EHHADH and HSD17B4 and ACOX1

683. Beta Oxidation of Long Chain Fatty Acid (No2)
   1.5288e-07 prot_Q08426 [extracellular] + 1.5288e-07 prot_Q15067 [extracellular] + 1.5288e-07 prot_P09110 [extracellular] + pmet_FAOXC260240x [peroxisome] -> acetyl-CoA [peroxisome] + H+ [peroxisome] + H2O2 [peroxisome] + NADH [peroxisome] + tetracosanoyl-CoA [peroxisome]
   Genes: ACAA1 and EHHADH and ACOX1

684. Lecithin-Cholesterol Acyltransferase (No1)
   cholesterol + PC-LD pool + 3.3102e-06 prot_P04180 -> cholesterol-ester pool + 2-lysolecithin pool  (extracellular)
   Genes: LCAT

685. Long-Chain-Fatty-Acid---Coa Ligase (arm)
   ATP + CoA + palmitolate -> pmet_r1251  (endoplasmic reticulum)
   Genes: ACSL4 or ACSL3 or SLC27A2 or ACSL1 or ACSL5

686. Long-Chain-Fatty-Acid---Coa Ligase (No1)
   0.0095785 prot_O60488 [extracellular] + pmet_r1251 [endoplasmic reticulum] -> AMP [endoplasmic reticulum] + PPi [endoplasmic reticulum] + (2E)-hexadecenoyl-CoA [endoplasmic reticulum]
   Genes: ACSL4

687. Long-Chain-Fatty-Acid---Coa Ligase (No2)
   0.0095785 prot_O95573 [extracellular] + pmet_r1251 [endoplasmic reticulum] -> AMP [endoplasmic reticulum] + PPi [endoplasmic reticulum] + (2E)-hexadecenoyl-CoA [endoplasmic reticulum]
   Genes: ACSL3

688. Long-Chain-Fatty-Acid---Coa Ligase (No3)
   0.0095785 prot_O14975 [extracellular] + pmet_r1251 [endoplasmic reticulum] -> AMP [endoplasmic reticulum] + PPi [endoplasmic reticulum] + (2E)-hexadecenoyl-CoA [endoplasmic reticulum]
   Genes: SLC27A2

689. Long-Chain-Fatty-Acid---Coa Ligase (No4)
   0.0095785 prot_P33121 [extracellular] + pmet_r1251 [endoplasmic reticulum] -> AMP [endoplasmic reticulum] + PPi [endoplasmic reticulum] + (2E)-hexadecenoyl-CoA [endoplasmic reticulum]
   Genes: ACSL1

690. Long-Chain-Fatty-Acid---Coa Ligase (No5)
   0.0095785 prot_Q9ULC5 [extracellular] + pmet_r1251 [endoplasmic reticulum] -> AMP [endoplasmic reticulum] + PPi [endoplasmic reticulum] + (2E)-hexadecenoyl-CoA [endoplasmic reticulum]
   Genes: ACSL5

691. Long-Chain-Fatty-Acid---Coa Ligase (arm)
   ATP + CoA + palmitolate -> pmet_r1252  (cytosol)
   Genes: ACSL4 or ACSL3 or SLC27A2 or ACSL1 or ACSL5

692. Long-Chain-Fatty-Acid---Coa Ligase (No1)
   0.0095785 prot_O60488 [extracellular] + pmet_r1252 [cytosol] -> AMP [cytosol] + PPi [cytosol] + (2E)-hexadecenoyl-CoA [cytosol]
   Genes: ACSL4

693. Long-Chain-Fatty-Acid---Coa Ligase (No2)
   0.0095785 prot_O95573 [extracellular] + pmet_r1252 [cytosol] -> AMP [cytosol] + PPi [cytosol] + (2E)-hexadecenoyl-CoA [cytosol]
   Genes: ACSL3

694. Long-Chain-Fatty-Acid---Coa Ligase (No3)
   0.0095785 prot_O14975 [extracellular] + pmet_r1252 [cytosol] -> AMP [cytosol] + PPi [cytosol] + (2E)-hexadecenoyl-CoA [cytosol]
   Genes: SLC27A2

695. Long-Chain-Fatty-Acid---Coa Ligase (No4)
   0.0095785 prot_P33121 [extracellular] + pmet_r1252 [cytosol] -> AMP [cytosol] + PPi [cytosol] + (2E)-hexadecenoyl-CoA [cytosol]
   Genes: ACSL1

696. Long-Chain-Fatty-Acid---Coa Ligase (No5)
   0.0095785 prot_Q9ULC5 [extracellular] + pmet_r1252 [cytosol] -> AMP [cytosol] + PPi [cytosol] + (2E)-hexadecenoyl-CoA [cytosol]
   Genes: ACSL5

697. Long-Chain-Fatty-Acid---Coa Ligase (arm)
   ATP + CoA + 8 H+ + stearidonic acid -> pmet_r1253  (endoplasmic reticulum)
   Genes: ACSL4 or ACSL3 or SLC27A2 or ACSL1 or ACSL5

698. Long-Chain-Fatty-Acid---Coa Ligase (No1)
   0.0095785 prot_O60488 [extracellular] + pmet_r1253 [endoplasmic reticulum] -> AMP [endoplasmic reticulum] + PPi [endoplasmic reticulum] + stearoyl-CoA [endoplasmic reticulum]
   Genes: ACSL4

699. Long-Chain-Fatty-Acid---Coa Ligase (No2)
   0.0095785 prot_O95573 [extracellular] + pmet_r1253 [endoplasmic reticulum] -> AMP [endoplasmic reticulum] + PPi [endoplasmic reticulum] + stearoyl-CoA [endoplasmic reticulum]
   Genes: ACSL3

700. Long-Chain-Fatty-Acid---Coa Ligase (No3)
   0.0095785 prot_O14975 [extracellular] + pmet_r1253 [endoplasmic reticulum] -> AMP [endoplasmic reticulum] + PPi [endoplasmic reticulum] + stearoyl-CoA [endoplasmic reticulum]
   Genes: SLC27A2

701. Long-Chain-Fatty-Acid---Coa Ligase (No4)
   0.0095785 prot_P33121 [extracellular] + pmet_r1253 [endoplasmic reticulum] -> AMP [endoplasmic reticulum] + PPi [endoplasmic reticulum] + stearoyl-CoA [endoplasmic reticulum]
   Genes: ACSL1

702. Long-Chain-Fatty-Acid---Coa Ligase (No5)
   0.0095785 prot_Q9ULC5 [extracellular] + pmet_r1253 [endoplasmic reticulum] -> AMP [endoplasmic reticulum] + PPi [endoplasmic reticulum] + stearoyl-CoA [endoplasmic reticulum]
   Genes: ACSL5

703. Long-Chain-Fatty-Acid---Coa Ligase (arm)
   ATP + CoA + linolenate -> pmet_r1259  (endoplasmic reticulum)
   Genes: ACSL4 or ACSL3 or SLC27A2 or ACSL1 or ACSL5

704. Long-Chain-Fatty-Acid---Coa Ligase (No1)
   0.0095785 prot_O60488 [extracellular] + pmet_r1259 [endoplasmic reticulum] -> AMP [endoplasmic reticulum] + gamma-linolenoyl-CoA [endoplasmic reticulum] + PPi [endoplasmic reticulum]
   Genes: ACSL4

705. Long-Chain-Fatty-Acid---Coa Ligase (No2)
   0.0095785 prot_O95573 [extracellular] + pmet_r1259 [endoplasmic reticulum] -> AMP [endoplasmic reticulum] + gamma-linolenoyl-CoA [endoplasmic reticulum] + PPi [endoplasmic reticulum]
   Genes: ACSL3

706. Long-Chain-Fatty-Acid---Coa Ligase (No3)
   0.0095785 prot_O14975 [extracellular] + pmet_r1259 [endoplasmic reticulum] -> AMP [endoplasmic reticulum] + gamma-linolenoyl-CoA [endoplasmic reticulum] + PPi [endoplasmic reticulum]
   Genes: SLC27A2

707. Long-Chain-Fatty-Acid---Coa Ligase (No4)
   0.0095785 prot_P33121 [extracellular] + pmet_r1259 [endoplasmic reticulum] -> AMP [endoplasmic reticulum] + gamma-linolenoyl-CoA [endoplasmic reticulum] + PPi [endoplasmic reticulum]
   Genes: ACSL1

708. Long-Chain-Fatty-Acid---Coa Ligase (No5)
   0.0095785 prot_Q9ULC5 [extracellular] + pmet_r1259 [endoplasmic reticulum] -> AMP [endoplasmic reticulum] + gamma-linolenoyl-CoA [endoplasmic reticulum] + PPi [endoplasmic reticulum]
   Genes: ACSL5

709. Long-Chain-Acyl Coenzyme A Dehydrogenase (arm)
   3-oxooleoyl-CoA + CoA -> pmet_r1481  (mitochondria)
   Genes: (HADHB and ACAA2) or (ACAA1 and HADHB)

710. Long-Chain-Acyl Coenzyme A Dehydrogenase (No1)
   1.8769e-05 prot_P42765 [extracellular] + 1.8769e-05 prot_P55084 [extracellular] + pmet_r1481 [mitochondria] -> acetyl-CoA [mitochondria] + palmitoleoyl-CoA [mitochondria]
   Genes: HADHB and ACAA2

711. Long-Chain-Acyl Coenzyme A Dehydrogenase (No2)
   1.8769e-05 prot_P55084 [extracellular] + 1.8769e-05 prot_P09110 [extracellular] + pmet_r1481 [mitochondria] -> acetyl-CoA [mitochondria] + palmitoleoyl-CoA [mitochondria]
   Genes: ACAA1 and HADHB

712. Long-Chain-Fatty-Acid- Coenzyme A Ligase (arm)
   ATP + CoA + palmitolate -> pmet_RE2912M  (mitochondria)
   Genes: ACSL4 or ACSL3 or ACSL1 or ACSL5

713. Long-Chain-Fatty-Acid- Coenzyme A Ligase (No1)
   0.0095785 prot_O60488 [extracellular] + pmet_RE2912M [mitochondria] -> AMP [mitochondria] + palmitoleoyl-CoA [mitochondria] + PPi [mitochondria]
   Genes: ACSL4

714. Long-Chain-Fatty-Acid- Coenzyme A Ligase (No2)
   0.0095785 prot_O95573 [extracellular] + pmet_RE2912M [mitochondria] -> AMP [mitochondria] + palmitoleoyl-CoA [mitochondria] + PPi [mitochondria]
   Genes: ACSL3

715. Long-Chain-Fatty-Acid- Coenzyme A Ligase (No3)
   0.0095785 prot_P33121 [extracellular] + pmet_RE2912M [mitochondria] -> AMP [mitochondria] + palmitoleoyl-CoA [mitochondria] + PPi [mitochondria]
   Genes: ACSL1

716. Long-Chain-Fatty-Acid- Coenzyme A Ligase (No4)
   0.0095785 prot_Q9ULC5 [extracellular] + pmet_RE2912M [mitochondria] -> AMP [mitochondria] + palmitoleoyl-CoA [mitochondria] + PPi [mitochondria]
   Genes: ACSL5

717. Acyl Coenzyme A Oxidase (No1)
   cis,cis-myristo-5,8-dienoyl-CoA [mitochondria] + O2 [mitochondria] + 12.8601 prot_Q15067 [extracellular] -> H2O2 [mitochondria] + trans-2-cis,cis-5,8-tetradecatrienoyl-CoA [mitochondria]
   Genes: ACOX1

718. RE3110R (arm)
   (6Z,9Z,12Z,15Z)-octadecatetraenoyl-CoA + H+ + malonyl-CoA -> pmet_RE3110R  (endoplasmic reticulum)
   Genes: ELOVL5 or ELOVL1 or ELOVL6

Subsystem: Fatty acid oxidation